blankName (QuantitativeBiology/ai-hackathon-humangem): Beta-alanine metabolism
Organism: Homo sapiens
16 reactions and 20 genes.

1. spermidine:oxygen oxidoreductase (spermidine-forming), EC 1.5.3.17
   H2O + O2 + spermine -> 3-amino-propanal + H2O2 + spermidine  (cytosol)
   Genes: SMOX
   Rhea 25804; KEGG R09076

2. MAR04079, EC 1.2.1.3
   3-amino-propanal + H2O + NADP+ -> beta-alanine + 2 H+ + NADPH  (cytosol)
   Genes: ALDH3A2 or ALDH2 or ALDH1B1 or ALDH9A1 or ALDH7A1

3. L-histidine:beta-alanine ligase (ADP-forming), EC 6.3.2.11
   ATP + beta-alanine + histidine -> AMP + carnosine + H+ + PPi  (cytosol)
   Genes: CARNS1
   Evidence: PMID 448355, 487087
   Rhea 19297; KEGG R01164; MetaNetX MNXR105319, MNXR106848

4. Nalpha-(beta-alanyl)-L-histidine hydrolase, EC 3.4.13.3, 3.4.13.20
   carnosine + H2O -> beta-alanine + histidine  (cytosol)
   Genes: CNDP2 or CNDP1
   Evidence: PMID 2334521, 4026801
   Rhea 59360; KEGG R01166; MetaNetX MNXR100638, MNXR106849

5. MAR07993, EC 1.2.1.3
   3-amino-propanal + H2O + NAD+ -> beta-alanine + 2 H+ + NADH  (cytosol)
   Genes: ALDH3A2 or ALDH2 or ALDH1B1 or ALDH9A1 or ALDH7A1
   MetaNetX MNXR95891

6. spermidine:(acceptor) oxidoreductase
   H2O + O2 + spermidine -> 1,3-diaminopropane + 4-aminobutanal + H2O2  (cytosol)
   Rhea 25820; KEGG R01914; MetaNetX MNXR104481

7. MAR07992, EC 1.4.3.6, 1.4.3.21, 1.4.3.22
   1,3-diaminopropane + H2O + O2 -> 3-amino-propanal + H+ + H2O2 + NH3  (cytosol)
   Genes: AOC1 or AOC3 or AOC2
   Evidence: PMID 15035803, 8920635, 9653080
   MetaNetX MNXR94687

8. 4-aminobutanal:NAD+ 1-oxidoreductase, EC 1.2.1.19
   4-aminobutanal + H2O + NAD+ -> 4-aminobutyrate + 2 H+ + NADH  (cytosol)
   Genes: ALDH9A1
   Rhea 19105; KEGG R02549; MetaNetX MNXR95191

9. L-aspartate 1-carboxy-lyase (beta-alanine-forming), EC 4.1.1.11, 4.1.1.15
   aspartate + H+ -> beta-alanine + CO2  (cytosol)
   Genes: GAD1 or GAD2
   Evidence: PMID 10411630, 12887686, 1516767, 2878977, 6387051, 6707648
   Rhea 19497; KEGG R00489; MetaNetX MNXR96077

10. beta-alanine:2-oxoglutarate aminotransferase, EC 2.6.1.55, 2.6.1.19
   3-oxopropanoate + glutamate <-> AKG + beta-alanine  (mitochondria)
   Genes: ABAT
   Evidence: PMID 10447691, 23842, 3113494, 3132542, 4154214, 4719123, 7851425
   Rhea 30699; KEGG R00908; MetaNetX MNXR95862

11. 3-ureidopropanoate amidohydrolase, EC 3.5.1.6
   3-ureidopropionate + H+ + H2O -> beta-alanine + CO2 + NH3  (cytosol)
   Genes: UPB1
   Evidence: PMID 10542323, 15638804, 3678231
   Rhea 11184; KEGG R00905; MetaNetX MNXR96347

12. 4-aminobutanal:NAD+ 1-oxidoreductase, EC 1.2.1.3, 1.2.1.19
   4-aminobutanal + H2O + NAD+ -> 4-aminobutyrate + 2 H+ + NADH  (mitochondria)
   Genes: ALDH3A2 or ALDH2 or ALDH1B1 or ALDH9A1 or ALDH7A1
   Evidence: PMID 2925663, 8155713, 8269919, 8786138, 9417993
   Rhea 19105; KEGG R02549; MetaNetX MNXR95191

13. 3-Hydroxypropionyl-CoA hydro-lyase, EC 4.2.1.17
   acrylyl-CoA + H2O <-> 3-hydroxypropionyl-CoA  (mitochondria)
   Genes: ECHS1
   Evidence: PMID 10671535
   Rhea 26518; KEGG R03045; MetaNetX MNXR100691

14. 3-Hydroxyisobutyryl-Coenzyme A Hydrolase, EC 3.1.2.4
   H2O + 3-hydroxypropionyl-CoA -> CoA + H+ + hydracrylate  (cytosol)
   Genes: HIBCH
   Evidence: PMID 8824301
   MetaNetX MNXR94900

15. Beta-Aminopropion Aldehyde:NAD+ Oxidoreductase, Mitochondrial, EC 1.5.1.12
   H2O + NAD+ + 3-amino-propanal -> beta-alanine + 2 H+ + NADH  (mitochondria)
   Genes: ALDH2 or ALDH1B1 or ALDH4A1
   MetaNetX MNXR95891

16. Propenoyl Coenzyme A Hydrolase, Peroxisomal, EC 4.2.1.17
   H2O + acrylyl-CoA -> 3-hydroxypropionyl-CoA  (peroxisome)
   Genes: EHHADH
   Evidence: PMID 8188243
   MetaNetX MNXR100691